One subsystem of 210.8698 (emmamglass/PATHGENN), a genome-scale metabolic model of Helicobacter pylori: 5 reactions and 5 genes.
The model file names no subsystems; reactions are grouped by the subsystem or pathway that their identifiers have in BiGG, VMH, KEGG or MetaCyc, so a group may be only a fragment of its pathway.
The model names genes by KEGG entries, such as rhj:HZY79_12550. These are probably homologs, not this organism's own genes.

reaction | equation | compartment | EC | gene rule | PMID
NAD-dependent threonine 4-phosphate dehydrogenase | 4-(Phosphonooxy)-threonine + NAD ⇌ 2-Amino-3-oxo-4-phosphonooxybutyrate + NADH + H+ | cytosol | 1.1.1.262 | rhj:HZY79_12550 or hpy:HP1583 | -
rxn05116 | H+ + 2-Amino-3-oxo-4-phosphonooxybutyrate → 3-Amino-2-oxopropyl phosphate + CO2 | cytosol | - | rhj:HZY79_12550 or hpy:HP1583 | -
pyridoxine 5'-phosphate synthase | 3-Amino-2-oxopropyl phosphate + 1-deoxy-D-xylulose5-phosphate → Pyridoxine phosphate + 2 H2O + Phosphate + H+ | cytosol | 2.6.99.2 | hef:HPF16_1495 | -
O-Phospho-4-hydroxy-L-threonine phospho-lyase (adding water) | H2O + 4-(Phosphonooxy)-threonine → 4-Hydroxy-L-threonine + Phosphate | cytosol | 4.2.3.1 | hpyd:HPOKI128_00570 | -
PYRIDOXINE-4-DEHYDROGENASE-RXN | Pyridoxol + NADP ⇌ Pyridoxal + NADPH + H+ | cytosol | 1.1.1.65 | bur:Bcep18194_B2855 | -

Genes: rhj:HZY79_12550, hpy:HP1583, hpyd:HPOKI128_00570, bur:Bcep18194_B2855, hef:HPF16_1495

Subsystem: Vitamin B6 metabolism